Path2Models BMID000000140455: Geraniol degradation
Organism: Intrasporangium calvum (strain ATCC 23552 / DSM 43043 / JCM 3097 / NBRC 12989 / 7 KIP)
5 reactions and 6 genes.
The model assigns no subsystems; reactions are grouped by the KEGG pathway of their KEGG reaction, so a group may be only a fragment of its pathway. Arrows are two-way because the pipeline did not curate directions.

reaction | equation | compartment | EC | gene rule | PMID
MNXR17834_i: 3-methylcrotonyl-CoA:acetyl-CoA C-acyltransferase | CoA + 5-methyl-3-oxo-4-hexenoyl-CoA <-> acetyl-CoA(4-) + 3-methylbut-2-enoyl-CoA | intracellular | 2.3.1.16 | Intca_1913 | -
MNXR60653_i: 7-methyl-3-oxo-6-octenoyl-CoA:acetyl-CoA C-acyltransferase | CoA + 7-methyl-3-oxooct-6-enoyl-CoA OK <-> acetyl-CoA(4-) + 5-methylhex-4-enoyl-CoA | intracellular | 2.3.1.-, 2.3.1.16 | Intca_1913 | -
MNXR60654_i: R08092 | FADH2 + (2E)-5-methylhexa-2,4-dienoyl-CoA <-> 5-methylhex-4-enoyl-CoA + FAD | intracellular | 1.3.99.- | Intca_0270 | -
MNXR17832_i: 3-hydroxy-5-methylhex-4-enoyl-CoA hydro-lyase | H2O + (2E)-5-methylhexa-2,4-dienoyl-CoA <-> 3-hydroxy-5-methylhex-4-enoyl-CoA | intracellular | 4.2.1.-, 4.2.1.17 | Intca_0259 or Intca_1618 | -
MNXR56735_i: 3-hydroxy-3-(4-methylpent-3-en-1-yl)glutaryl-CoA acetate-lyase (7-methyl-3-oxooct-6-enoyl-CoA-forming) | 4 H(+) + acetate + 7-methyl-3-oxooct-6-enoyl-CoA OK <-> 4 H(+) + 3-hydroxy-3-(4-methylpent-3-en-1-yl)glutaryl-CoA(5-) | intracellular | 4.1.3.26, 4.1.3.4 | Intca_0734 or Intca_1827 | -